Fatty acid biosynthesis in Mycolicibacterium phlei
Subsystem of KBase model GCF_001583415.1, a genome-scale metabolic model of Mycolicibacterium phlei. It holds 36 reactions and 78 genes.
The model file names no subsystems; reactions are grouped by the subsystem or pathway that their identifiers have in BiGG, VMH, KEGG or MetaCyc, so a group may be only a fragment of its pathway.

1. Butyryl-[acyl-carrier protein]:malonyl-CoA C-acyltransferase(decarboxylating, oxoacyl- and enoyl-reducing and thioester-hydrolysing) (rxn05353_c0), EC 1.3.1.10
   NADPH + 2 H+ + But-2-enoyl-[acyl-carrier protein] => NADP + Butyryl-ACP  (cytosol)
   Genes: MPHLCCUG_RS09930 and MPHLCCUG_RS07550 and MPHLCCUG_RS12820

2. butyryl-[acyl-carrier protein]:malonyl-[acyl-carrier-protein] C-acyltransferase (decarboxylating) (rxn05346_c0), EC 2.3.1.179, 2.3.1.180, 2.3.1.41
   Butyryl-ACP + Malonyl-acyl-carrierprotein- => CO2 + 3-Oxohexanoyl-[acp] + ACP  (cytosol)
   Genes: MPHLCCUG_RS16635 and MPHLCCUG_RS05070 and MPHLCCUG_RS16630

3. (3R)-3-Hydroxyhexanoyl-[acyl-carrier-protein]:NADP+ oxidoreductase (rxn05337_c0), EC 1.1.1.100, 2.3.1.85, 2.3.1.86
   NADP + D-3-Hydroxyhexanoyl-[acp] <=> NADPH + 3-Oxohexanoyl-[acp]  (cytosol)
   Genes: MPHLCCUG_RS24760 and MPHLCCUG_RS12390 and MPHLCCUG_RS25095 and MPHLCCUG_RS24520 and MPHLCCUG_RS18330 and MPHLCCUG_RS20510 and MPHLCCUG_RS18580 and MPHLCCUG_RS24495 and MPHLCCUG_RS09370 and MPHLCCUG_RS05095 and MPHLCCUG_RS14020 and MPHLCCUG_RS21770 and MPHLCCUG_RS23815 and MPHLCCUG_RS04140 and MPHLCCUG_RS05500 and MPHLCCUG_RS24770 and MPHLCCUG_RS20720 and MPHLCCUG_RS25120 and MPHLCCUG_RS13410 and MPHLCCUG_RS24480 and MPHLCCUG_RS03220 and MPHLCCUG_RS09310 and MPHLCCUG_RS01420 and MPHLCCUG_RS18200 and MPHLCCUG_RS06250 and MPHLCCUG_RS24545 and MPHLCCUG_RS08795

4. [Acyl-carrier-protein] acetyltransferase (rxn05458_c0)
   CoA + H+ + hexadecanoyl-acp <=> Palmitoyl-CoA + ACP  (cytosol)
   Genes: MPHLCCUG_RS17080 and MPHLCCUG_RS16620

5. Malonyl-CoA:[acyl-carrier-protein] S-malonyltransferase (rxn05465_c0), EC 2.3.1.39, 2.3.1.85, 2.3.1.86
   H+ + Malonyl-CoA + ACP <=> CoA + Malonyl-acyl-carrierprotein-  (cytosol)
   Genes: MPHLCCUG_RS17080 and MPHLCCUG_RS16620

6. hexanoyl-[acyl-carrier protein]:malonyl-[acyl-carrier-protein] C-acyltransferase (decarboxylating) (rxn05350_c0), EC 2.3.1.179, 2.3.1.180, 2.3.1.41
   H+ + Hexanoyl-ACP + Malonyl-acyl-carrierprotein- => CO2 + 3-oxooctanoyl-acp + ACP  (cytosol)
   Genes: MPHLCCUG_RS16635 and MPHLCCUG_RS05070 and MPHLCCUG_RS16630

7. (3R)-3-Hydroxyoctanoyl-[acyl-carrier-protein]:NADP+ oxidoreductase (rxn05341_c0), EC 1.1.1.100, 2.3.1.85, 2.3.1.86
   NADP + (R)-3-Hydroxyoctanoyl-[acyl-carrier protein] <=> NADPH + H+ + 3-oxooctanoyl-acp  (cytosol)
   Genes: MPHLCCUG_RS24760 and MPHLCCUG_RS12390 and MPHLCCUG_RS25095 and MPHLCCUG_RS24520 and MPHLCCUG_RS18330 and MPHLCCUG_RS20510 and MPHLCCUG_RS09370 and MPHLCCUG_RS24495 and MPHLCCUG_RS05095 and MPHLCCUG_RS18580 and MPHLCCUG_RS14020 and MPHLCCUG_RS21770 and MPHLCCUG_RS23815 and MPHLCCUG_RS04140 and MPHLCCUG_RS05500 and MPHLCCUG_RS24770 and MPHLCCUG_RS20720 and MPHLCCUG_RS25120 and MPHLCCUG_RS13410 and MPHLCCUG_RS24480 and MPHLCCUG_RS03220 and MPHLCCUG_RS09310 and MPHLCCUG_RS18200 and MPHLCCUG_RS06250 and MPHLCCUG_RS01420 and MPHLCCUG_RS24545 and MPHLCCUG_RS08795

8. acetyl-CoA:[acyl-carrier-protein] S-acetyltransferase (rxn05349_c0), EC 2.3.1.179, 2.3.1.180, 2.3.1.38
   Acetyl-CoA + ACP <=> CoA + Acetyl-ACP  (cytosol)
   Genes: MPHLCCUG_RS16635 and MPHLCCUG_RS05070 and MPHLCCUG_RS16630

9. Acyl-[acyl-carrier-protein]:malonyl-[acyl-carrier-protein] C-acyltransferase (decarboxylating) (rxn05347_c0), EC 2.3.1.179, 2.3.1.180, 2.3.1.41
   Malonyl-acyl-carrierprotein- + Acetyl-ACP => CO2 + Acetoacetyl-ACP + ACP  (cytosol)
   Genes: MPHLCCUG_RS16635 and MPHLCCUG_RS05070 and MPHLCCUG_RS16630

10. (3R)-3-Hydroxybutanoyl-[acyl-carrier protein]:NADP+ oxidoreductase (rxn05339_c0), EC 1.1.1.100, 2.3.1.85, 2.3.1.86
   NADP + (R)-3-Hydroxybutanoyl-[acyl-carrier protein] <=> NADPH + Acetoacetyl-ACP  (cytosol)
   Genes: MPHLCCUG_RS24760 and MPHLCCUG_RS12390 and MPHLCCUG_RS25095 and MPHLCCUG_RS24520 and MPHLCCUG_RS18330 and MPHLCCUG_RS20510 and MPHLCCUG_RS18580 and MPHLCCUG_RS09370 and MPHLCCUG_RS24495 and MPHLCCUG_RS05095 and MPHLCCUG_RS14020 and MPHLCCUG_RS21770 and MPHLCCUG_RS23815 and MPHLCCUG_RS04140 and MPHLCCUG_RS05500 and MPHLCCUG_RS24770 and MPHLCCUG_RS20720 and MPHLCCUG_RS25120 and MPHLCCUG_RS13410 and MPHLCCUG_RS24480 and MPHLCCUG_RS03220 and MPHLCCUG_RS06250 and MPHLCCUG_RS01420 and MPHLCCUG_RS18200 and MPHLCCUG_RS09310 and MPHLCCUG_RS24545 and MPHLCCUG_RS08795

11. Decanoyl-[acyl-carrier protein]:malonyl-[acyl-carrier-protein] C-acyltransferase (decarboxylating) (rxn05348_c0), EC 2.3.1.179, 2.3.1.180, 2.3.1.41
   Decanoyl-ACP + Malonyl-acyl-carrierprotein- => CO2 + 3-oxododecanoyl-acp + ACP  (cytosol)
   Genes: MPHLCCUG_RS16635 and MPHLCCUG_RS05070 and MPHLCCUG_RS16630

12. (3R)-3-Hydroxydodecanoyl-[acyl-carrier-protein]:NADP+ oxidoreductase (rxn05340_c0), EC 1.1.1.100, 2.3.1.85, 2.3.1.86
   NADP + D-3-Hydroxydodecanoyl-[acp] <=> NADPH + 3-oxododecanoyl-acp  (cytosol)
   Genes: MPHLCCUG_RS24760 and MPHLCCUG_RS12390 and MPHLCCUG_RS25095 and MPHLCCUG_RS24520 and MPHLCCUG_RS18330 and MPHLCCUG_RS20510 and MPHLCCUG_RS18580 and MPHLCCUG_RS24495 and MPHLCCUG_RS09370 and MPHLCCUG_RS05095 and MPHLCCUG_RS14020 and MPHLCCUG_RS21770 and MPHLCCUG_RS23815 and MPHLCCUG_RS04140 and MPHLCCUG_RS05500 and MPHLCCUG_RS24770 and MPHLCCUG_RS20720 and MPHLCCUG_RS25120 and MPHLCCUG_RS13410 and MPHLCCUG_RS24480 and MPHLCCUG_RS03220 and MPHLCCUG_RS06250 and MPHLCCUG_RS01420 and MPHLCCUG_RS18200 and MPHLCCUG_RS09310 and MPHLCCUG_RS24545 and MPHLCCUG_RS08795

13. dodecanoyl-[acyl-carrier-protein]:malonyl-[acyl-carrier-protein] C-acyltransferase (decarboxylating) (rxn05345_c0), EC 2.3.1.179, 2.3.1.180, 2.3.1.41
   Dodecanoyl-ACP + Malonyl-acyl-carrierprotein- => CO2 + 3-oxotetradecanoyl-acp + ACP  (cytosol)
   Genes: MPHLCCUG_RS16635 and MPHLCCUG_RS05070 and MPHLCCUG_RS16630

14. (3R)-3-Hydroxytetradecanoyl-[acyl-carrier-protein]:NADP+ oxidoreductase (rxn05342_c0), EC 1.1.1.100, 2.3.1.85, 2.3.1.86
   NADP + HMA <=> NADPH + 3-oxotetradecanoyl-acp  (cytosol)
   Genes: MPHLCCUG_RS24760 and MPHLCCUG_RS12390 and MPHLCCUG_RS25095 and MPHLCCUG_RS24520 and MPHLCCUG_RS18330 and MPHLCCUG_RS20510 and MPHLCCUG_RS05095 and MPHLCCUG_RS24495 and MPHLCCUG_RS09370 and MPHLCCUG_RS18580 and MPHLCCUG_RS14020 and MPHLCCUG_RS21770 and MPHLCCUG_RS23815 and MPHLCCUG_RS04140 and MPHLCCUG_RS05500 and MPHLCCUG_RS24770 and MPHLCCUG_RS20720 and MPHLCCUG_RS25120 and MPHLCCUG_RS13410 and MPHLCCUG_RS24480 and MPHLCCUG_RS03220 and MPHLCCUG_RS06250 and MPHLCCUG_RS09310 and MPHLCCUG_RS18200 and MPHLCCUG_RS01420 and MPHLCCUG_RS24545 and MPHLCCUG_RS08795

15. Tetradecanoyl-[acyl-carrier protein]:malonyl-[acyl-carrier-protein] C-acyltransferase (decarboxylating) (rxn05344_c0), EC 2.3.1.179, 2.3.1.180, 2.3.1.41
   Myristoyl-ACP + Malonyl-acyl-carrierprotein- => CO2 + 3-oxohexadecanoyl-acp + ACP  (cytosol)
   Genes: MPHLCCUG_RS16635 and MPHLCCUG_RS05070 and MPHLCCUG_RS16630

16. (3R)-3-Hydroxypalmitoyl-[acyl-carrier-protein]:NADP+ oxidoreductase (rxn05336_c0), EC 1.1.1.100, 2.3.1.85, 2.3.1.86
   NADP + R-3-hydroxypalmitoyl-acyl-carrierprotein- <=> NADPH + 3-oxohexadecanoyl-acp  (cytosol)
   Genes: MPHLCCUG_RS24760 and MPHLCCUG_RS12390 and MPHLCCUG_RS25095 and MPHLCCUG_RS24520 and MPHLCCUG_RS18330 and MPHLCCUG_RS20510 and MPHLCCUG_RS18580 and MPHLCCUG_RS05095 and MPHLCCUG_RS24495 and MPHLCCUG_RS09370 and MPHLCCUG_RS14020 and MPHLCCUG_RS21770 and MPHLCCUG_RS23815 and MPHLCCUG_RS04140 and MPHLCCUG_RS05500 and MPHLCCUG_RS24770 and MPHLCCUG_RS20720 and MPHLCCUG_RS25120 and MPHLCCUG_RS13410 and MPHLCCUG_RS24480 and MPHLCCUG_RS03220 and MPHLCCUG_RS09310 and MPHLCCUG_RS01420 and MPHLCCUG_RS06250 and MPHLCCUG_RS18200 and MPHLCCUG_RS24545 and MPHLCCUG_RS08795

17. Octanoyl-[acyl-carrier protein]:malonyl-[acyl-carrier-protein] C-acyltransferase (decarboxylating) (rxn05343_c0), EC 2.3.1.179, 2.3.1.180, 2.3.1.41
   Octanoyl-ACP + Malonyl-acyl-carrierprotein- => CO2 + 3-oxodecanoyl-acp + ACP  (cytosol)
   Genes: MPHLCCUG_RS16635 and MPHLCCUG_RS05070 and MPHLCCUG_RS16630

18. (3R)-3-Hydroxydecanoyl-[acyl-carrier-protein]:NADP+ oxidoreductase (rxn05338_c0), EC 1.1.1.100, 2.3.1.85, 2.3.1.86
   NADP + (R)-3-Hydroxydecanoyl-[acyl-carrier protein] <=> NADPH + H+ + 3-oxodecanoyl-acp  (cytosol)
   Genes: MPHLCCUG_RS24760 and MPHLCCUG_RS12390 and MPHLCCUG_RS25095 and MPHLCCUG_RS24520 and MPHLCCUG_RS18330 and MPHLCCUG_RS20510 and MPHLCCUG_RS18580 and MPHLCCUG_RS05095 and MPHLCCUG_RS09370 and MPHLCCUG_RS24495 and MPHLCCUG_RS14020 and MPHLCCUG_RS21770 and MPHLCCUG_RS23815 and MPHLCCUG_RS04140 and MPHLCCUG_RS05500 and MPHLCCUG_RS24770 and MPHLCCUG_RS20720 and MPHLCCUG_RS25120 and MPHLCCUG_RS13410 and MPHLCCUG_RS24480 and MPHLCCUG_RS03220 and MPHLCCUG_RS06250 and MPHLCCUG_RS01420 and MPHLCCUG_RS09310 and MPHLCCUG_RS18200 and MPHLCCUG_RS24545 and MPHLCCUG_RS08795

19. biotin-carboxyl-carrier-protein:carbon-dioxide ligase (ADP-forming) (rxn06672_c0), EC 6.3.4.14
   ATP + H2CO3 + Holo-[carboxylase] <=> ADP + Phosphate + H+ + Carboxybiotin-carboxyl-carrier protein  (cytosol)
   Genes: MPHLCCUG_RS07730

20. Dodecanoyl-[acyl-carrier protein]:malonyl-CoA C-acyltransferase(decarboxylating, oxoacyl- and enoyl-reducing) (rxn05324_c0), EC 1.3.1.9, 2.3.1.86
   NADH + 2 H+ + (2E)-Dodecenoyl-[acp] => NAD + Dodecanoyl-ACP  (cytosol)
   Genes: MPHLCCUG_RS14015

21. Tetradecanoyl-[acyl-carrier protein]:malonyl-CoA C-acyltransferase(decarboxylating, oxoacyl- and enoyl-reducing and thioester-hydrolysing) (rxn05351_c0), EC 1.3.1.10, 2.3.1.85
   NADPH + 2 H+ + (2E)-Tetradecenoyl-[acp] => NADP + Myristoyl-ACP  (cytosol)
   Genes: MPHLCCUG_RS09930 and MPHLCCUG_RS12820 and MPHLCCUG_RS07550

22. Decanoyl-[acyl-carrier protein]:malonyl-CoA C-acyltransferase(decarboxylating, oxoacyl- and enoyl-reducing) (rxn05327_c0), EC 1.3.1.9, 2.3.1.86
   NADH + 2 H+ + (2E)-Decenoyl-[acp] => NAD + Decanoyl-ACP  (cytosol)
   Genes: MPHLCCUG_RS14015

23. Decanoyl-[acyl-carrier protein]:malonyl-CoA C-acyltransferase(decarboxylating, oxoacyl- and enoyl-reducing and thioester-hydrolysing) (rxn05356_c0), EC 1.3.1.10, 2.3.1.85
   NADPH + 2 H+ + (2E)-Decenoyl-[acp] => NADP + Decanoyl-ACP  (cytosol)
   Genes: MPHLCCUG_RS09930 and MPHLCCUG_RS07550 and MPHLCCUG_RS12820

24. Butyryl-[acyl-carrier protein]:malonyl-CoA C-acyltransferase(decarboxylating, oxoacyl- and enoyl-reducing) (rxn05322_c0), EC 1.3.1.9, 2.3.1.86
   NADH + 2 H+ + But-2-enoyl-[acyl-carrier protein] => NAD + Butyryl-ACP  (cytosol)
   Genes: MPHLCCUG_RS14015

25. rxn07579 (rxn07579_c0), EC 1.3.1.-, 1.3.1.9
   NADH + H+ + (2E)-Octadecenoyl-[acp] <=> NAD + Stearoyl-[acyl-carrier protein]  (cytosol)
   Genes: MPHLCCUG_RS14015

26. fatty-acid--CoA ligase (hexadecenoate), peroxisomal (rxn09450_c0)
   ATP + CoA + hexadecenoate => PPi + AMP + Hexadecenoyl-CoA  (cytosol)
   Genes: MPHLCCUG_RS24580 and MPHLCCUG_RS21425 and MPHLCCUG_RS18090 and MPHLCCUG_RS04115 and MPHLCCUG_RS02520 and MPHLCCUG_RS18740 and MPHLCCUG_RS08430 and MPHLCCUG_RS12810 and MPHLCCUG_RS19820 and MPHLCCUG_RS09255 and MPHLCCUG_RS18100 and MPHLCCUG_RS09330 and MPHLCCUG_RS10480 and MPHLCCUG_RS05670 and MPHLCCUG_RS04840 and MPHLCCUG_RS09415 and MPHLCCUG_RS24875 and MPHLCCUG_RS02915 and MPHLCCUG_RS09265 and MPHLCCUG_RS09260 and MPHLCCUG_RS02945 and MPHLCCUG_RS16260 and MPHLCCUG_RS12205 and MPHLCCUG_RS04125 and MPHLCCUG_RS19220 and MPHLCCUG_RS20390 and MPHLCCUG_RS14830 and MPHLCCUG_RS20405 and MPHLCCUG_RS18560 and MPHLCCUG_RS23390 and MPHLCCUG_RS23990 and MPHLCCUG_RS20330 and MPHLCCUG_RS23760 and MPHLCCUG_RS19885 and MPHLCCUG_RS20410 and MPHLCCUG_RS23845 and MPHLCCUG_RS21575 and MPHLCCUG_RS02930 and MPHLCCUG_RS21655 and MPHLCCUG_RS21730

27. Hexanoyl-[acyl-carrier protein]:oxoacyl- and enoyl-reducing and thioester-hydrolysing) (rxn05357_c0), EC 1.3.1.10, 1.3.1.39, 2.3.1.85
   NADPH + H+ + (2E)-Hexenoyl-[acp] => NADP + Hexanoyl-ACP  (cytosol)
   Genes: MPHLCCUG_RS09930 and MPHLCCUG_RS07550 and MPHLCCUG_RS12820

28. Octanoyl-[acyl-carrier protein]:malonyl-CoA C-acyltransferase(decarboxylating, oxoacyl- and enoyl-reducing) (rxn05325_c0), EC 1.3.1.9, 2.3.1.86
   NADH + H+ + (2E)-Octenoyl-[acp] => NAD + Octanoyl-ACP  (cytosol)
   Genes: MPHLCCUG_RS14015

29. Palmitate:CoA ligase (AMP-forming) (rxn00947_c0), EC 6.2.1.3
   ATP + CoA + Palmitate => PPi + AMP + H+ + Palmitoyl-CoA  (cytosol)
   Genes: MPHLCCUG_RS24580 and MPHLCCUG_RS21425 and MPHLCCUG_RS18090 and MPHLCCUG_RS04115 and MPHLCCUG_RS08430 and MPHLCCUG_RS18740 and MPHLCCUG_RS02520 and MPHLCCUG_RS12810 and MPHLCCUG_RS19820 and MPHLCCUG_RS09255 and MPHLCCUG_RS09330 and MPHLCCUG_RS18100 and MPHLCCUG_RS10480 and MPHLCCUG_RS05670 and MPHLCCUG_RS04840 and MPHLCCUG_RS09415 and MPHLCCUG_RS24875 and MPHLCCUG_RS02915 and MPHLCCUG_RS09265 and MPHLCCUG_RS09260 and MPHLCCUG_RS02945 and MPHLCCUG_RS16260 and MPHLCCUG_RS12205 and MPHLCCUG_RS04125 and MPHLCCUG_RS19220 and MPHLCCUG_RS20390 and MPHLCCUG_RS14830 and MPHLCCUG_RS20405 and MPHLCCUG_RS18560 and MPHLCCUG_RS23390 and MPHLCCUG_RS23990 and MPHLCCUG_RS20330 and MPHLCCUG_RS23760 and MPHLCCUG_RS19885 and MPHLCCUG_RS20410 and MPHLCCUG_RS23845 and MPHLCCUG_RS21575 and MPHLCCUG_RS02930 and MPHLCCUG_RS21655 and MPHLCCUG_RS21730

30. Hexadecanoyl-[acyl-carrier protein:malonyl-CoA C-acyltransferase(decarboxylating, oxoacyl- and enoyl-reducing and thioester-hydrolysing) (rxn05354_c0), EC 1.3.1.10, 2.3.1.85
   NADPH + H+ + (2E)-Hexadecenoyl-[acp] => NADP + hexadecanoyl-acp  (cytosol)
   Genes: MPHLCCUG_RS09930 and MPHLCCUG_RS07550 and MPHLCCUG_RS12820

31. Acetyl-CoA:carbon-dioxide ligase (ADP-forming) (rxn00533_c0), EC 6.4.1.2
   ATP + Acetyl-CoA + H2CO3 <=> ADP + Phosphate + H+ + Malonyl-CoA  (cytosol)
   Genes: MPHLCCUG_RS08205

32. Dodecanoyl-[acyl-carrier protein]: malonyl-CoA C-acyltransferase(decarboxylating, oxoacyl- and enoyl-reducing and thioester-hydrolysing) (rxn05355_c0), EC 1.3.1.10, 1.3.1.39, 2.3.1.85
   NADPH + 2 H+ + (2E)-Dodecenoyl-[acp] => NADP + Dodecanoyl-ACP  (cytosol)
   Genes: MPHLCCUG_RS09930 and MPHLCCUG_RS12820 and MPHLCCUG_RS07550

33. Hexadecanoyl-[acyl-carrier protein]:malonyl-CoA C-acyltransferase(decarboxylating, oxoacyl- and enoyl-reducing) (rxn05328_c0), EC 1.3.1.9, 2.3.1.86
   NADH + H+ + (2E)-Hexadecenoyl-[acp] => NAD + hexadecanoyl-acp  (cytosol)
   Genes: MPHLCCUG_RS14015

34. Tetradecanoyl-[acyl-carrier protein]:malonyl-CoA C-acyltransferase(decarboxylating, oxoacyl- and enoyl-reducing) (rxn05323_c0), EC 1.3.1.9, 2.3.1.86
   NADH + 2 H+ + (2E)-Tetradecenoyl-[acp] => NAD + Myristoyl-ACP  (cytosol)
   Genes: MPHLCCUG_RS14015

35. Octanoyl-[acyl-carrier protein]:malonyl-CoA C-acyltransferase(decarboxylating, oxoacyl- and enoyl-reducing and thioester-hydrolysing) (rxn05352_c0), EC 1.3.1.10, 1.3.1.39, 2.3.1.85
   NADPH + H+ + (2E)-Octenoyl-[acp] => NADP + Octanoyl-ACP  (cytosol)
   Genes: MPHLCCUG_RS09930 and MPHLCCUG_RS07550 and MPHLCCUG_RS12820

36. Hexanoyl-[acyl-carrier protein]:malonyl-CoA C-acyltransferase(decarboxylating, oxoacyl- and enoyl-reducing) (rxn05326_c0), EC 1.3.1.9, 2.3.1.86
   NADH + H+ + (2E)-Hexenoyl-[acp] => NAD + Hexanoyl-ACP  (cytosol)
   Genes: MPHLCCUG_RS14015

Genes: MPHLCCUG_RS09930, MPHLCCUG_RS07550, MPHLCCUG_RS12820, MPHLCCUG_RS16635, MPHLCCUG_RS05070, MPHLCCUG_RS16630, MPHLCCUG_RS07730, MPHLCCUG_RS14015, MPHLCCUG_RS17080, MPHLCCUG_RS16620, MPHLCCUG_RS24760, MPHLCCUG_RS12390, MPHLCCUG_RS25095, MPHLCCUG_RS24520, MPHLCCUG_RS18330, MPHLCCUG_RS20510, MPHLCCUG_RS18580, MPHLCCUG_RS05095, MPHLCCUG_RS24495, MPHLCCUG_RS09370, MPHLCCUG_RS14020, MPHLCCUG_RS21770, MPHLCCUG_RS23815, MPHLCCUG_RS04140, MPHLCCUG_RS05500, MPHLCCUG_RS24770, MPHLCCUG_RS20720, MPHLCCUG_RS25120, MPHLCCUG_RS13410, MPHLCCUG_RS24480, MPHLCCUG_RS03220, MPHLCCUG_RS09310, MPHLCCUG_RS01420, MPHLCCUG_RS06250, MPHLCCUG_RS18200, MPHLCCUG_RS24545, MPHLCCUG_RS08795, MPHLCCUG_RS24580, MPHLCCUG_RS21425, MPHLCCUG_RS18090, MPHLCCUG_RS04115, MPHLCCUG_RS02520, MPHLCCUG_RS18740, MPHLCCUG_RS08430, MPHLCCUG_RS12810, MPHLCCUG_RS19820, MPHLCCUG_RS09255, MPHLCCUG_RS18100, MPHLCCUG_RS09330, MPHLCCUG_RS10480, MPHLCCUG_RS05670, MPHLCCUG_RS04840, MPHLCCUG_RS09415, MPHLCCUG_RS24875, MPHLCCUG_RS02915, MPHLCCUG_RS09265, MPHLCCUG_RS09260, MPHLCCUG_RS02945, MPHLCCUG_RS16260, MPHLCCUG_RS12205, MPHLCCUG_RS04125, MPHLCCUG_RS19220, MPHLCCUG_RS20390, MPHLCCUG_RS14830, MPHLCCUG_RS20405, MPHLCCUG_RS18560, MPHLCCUG_RS23390, MPHLCCUG_RS23990, MPHLCCUG_RS20330, MPHLCCUG_RS23760, MPHLCCUG_RS19885, MPHLCCUG_RS20410, MPHLCCUG_RS23845, MPHLCCUG_RS21575, MPHLCCUG_RS02930, MPHLCCUG_RS21655, MPHLCCUG_RS21730, MPHLCCUG_RS08205